Glycerolipid metabolism - Francisella tularensis subsp. holarctica LVS
KEGG pathway ftl00561
Organism: Francisella tularensis subsp. holarctica LVS (Prokaryotes > Bacteria > other Gammaproteobacteria > Francisella)
Projected from a reference pathway through KEGG orthologs, so not all of it need apply to this organism.
Class: Metabolism > Lipid metabolism

Triacylglycerol biosynthesis (module M00089, partly present):
(1) sn-Glycerol 3-phosphate => 1-Acyl-sn-glycerol 3-phosphate. Reaction R00851. No gene is listed for this step.
(2) 1-Acyl-sn-glycerol 3-phosphate => Phosphatidate. Phosphatidate + CoA <=> 1-Acyl-sn-glycerol 3-phosphate + Acyl-CoA (R02241, EC 2.3.1.51). Catalysed by 1-acyl-sn-glycerol-3-phosphate acyltransferase: FTL_0087, FTL_0088.
(3) Phosphatidate => 1,2-Diacyl-sn-glycerol. Phosphatidate + H2O <=> 1,2-Diacyl-sn-glycerol + Orthophosphate (R02239, EC 3.1.3.4). Catalysed by phospholipid phosphatase: FTL_1728.
(4) 1,2-Diacyl-sn-glycerol => Triacylglycerol. Reaction R02251. No gene is listed for this step.

Further reactions:
  Glycerol => sn-Glycerol 3-phosphate. ATP + Glycerol <=> ADP + sn-Glycerol 3-phosphate (R00847, EC 2.7.1.30). Catalysed by glycerol kinase: FTL_1644.
  Acyl phosphate + sn-Glycerol 3-phosphate => 1-Acyl-sn-glycerol 3-phosphate. Acyl phosphate + sn-Glycerol 3-phosphate <=> 1-Acyl-sn-glycerol 3-phosphate + Orthophosphate (R12241, EC 2.3.1.275). Catalysed by acyl phosphate:glycerol-3-phosphate acyltransferase: FTL_0839.
  D-Glyceraldehyde <=> D-Glycerate. D-Glyceraldehyde + NAD+ + H2O <=> D-Glycerate + NADH + H+ (R01752, EC 1.2.1.3). Catalysed by aldehyde dehydrogenase (NAD+): FTL_1009.
  Acyl-[acyl-carrier protein] => Acyl phosphate. Acyl-[acyl-carrier protein] + Orthophosphate <=> Acyl phosphate + Acyl-carrier protein (R12240, EC 2.3.1.274). Catalysed by phosphate acyltransferase: FTL_1142.
